Taurine and hypotaurine metabolism in Secundilactobacillus silagei JCM 19001
Subsystem of Lactobacillus silagei JCM 19001 (Tjmoutinho/Lactobacillus), a genome-scale metabolic model of Secundilactobacillus silagei JCM 19001. It holds 3 reactions and 12 genes.
The model file names no subsystems; reactions are grouped by the subsystem or pathway that their identifiers have in BiGG, VMH, KEGG or MetaCyc, so a group may be only a fragment of its pathway.

1. ATP:acetate phosphotransferase (rxn00225_c), EC 2.7.2.1, 2.7.2.15
   ATP + Acetate <-> ADP + Acetylphosphate  (cytosol)
   Genes: 1302250_._3_._peg_._2741 or 1302250_._3_._peg_._2742 or 1302250_._3_._peg_._3592 or 1302250_._3_._peg_._3593 or 1302250_._3_._peg_._3603 or 1302250_._3_._peg_._3604 or 1302250_._3_._peg_._3605 or 1302250_._3_._peg_._3606 or 1302250_._3_._peg_._3607

2. acetyl-CoA:phosphate acetyltransferase (rxn00173_c), EC 2.3.1.8
   Phosphate + Acetyl-CoA <-> CoA + Acetylphosphate  (cytosol)
   Genes: 1302250_._3_._peg_._695

3. L-arginine:taurine amidinotransferase (rxn14301_c), EC 2.1.4.1
   L-Arginine + Taurine <-> Ornithine + Taurocyamine  (cytosol)
   Genes: 1302250_._3_._peg_._2587 or 1302250_._3_._peg_._2588